Galactose metabolism in Parabacteroides goldsteinii
Subsystem of 328812.0 (lanl/friendlyNets), a genome-scale metabolic model of Parabacteroides goldsteinii. It holds 8 reactions and 13 genes.
The model file names no subsystems; reactions are grouped by the subsystem or pathway that their identifiers have in BiGG, VMH, KEGG or MetaCyc, so a group may be only a fragment of its pathway.

1. ATP:D-tagatose-6-phosphate 1-phosphotransferase (rxn02314_c0), EC 2.7.1.11, 2.7.1.144, 2.7.1.56
   D-Tagatose 6-phosphate + ATP => D-Tagatose 1,6-biphosphate + ADP + H+  (cytosol)
   Genes: UBD73680.1 or UBD72962.1

2. UDPglucose 4-epimerase (rxn00214_c0), EC 5.1.3.2
   UDP-glucose <=> UDP-galactose  (cytosol)
   Genes: UBD72477.1 or UBD75360.1 or UBD76132.1

3. N-Acetyl-D-galactosamine 6-phosphate amidohydrolase (rxn03504_c0), EC 3.5.1.25
   N-Acetyl-D-galactosamine 6-phosphate + H2O <=> D-Galactosamine 6-phosphate + Acetate  (cytosol)
   Genes: UBD77422.1 or UBD77421.1

4. a-galactosidase (stachyose) (rxn02596_c0), EC 3.2.1.22
   Stachyose + H2O => Galactose + Melitose  (cytosol)
   Genes: UBD75189.1 or UBD73747.1 or UBD74017.1 or UBD76569.1 or UBD74016.1

5. melibiose galactohydrolase (rxn00817_c0), EC 3.2.1.22
   Melibiose + H2O <=> D-Glucose + Galactose  (cytosol)
   Genes: UBD75189.1 or UBD73747.1 or UBD74017.1 or UBD76569.1 or UBD74016.1

6. ATP:D-galactose 1-phosphotransferase (rxn00808_c0), EC 2.7.1.6
   ATP + Galactose => D-Galactose 1-phosphate + ADP + H+  (cytosol)
   Genes: UBD77100.1

7. Raffinose galactohydrolase (rxn00818_c0), EC 3.2.1.22
   Melitose + H2O => Sucrose + Galactose  (cytosol)
   Genes: UBD75189.1 or UBD73747.1 or UBD74017.1 or UBD76569.1 or UBD74016.1

8. rxn03838 (rxn03838_c0), EC 3.2.1.22
   Manninotriose + H2O => Galactose + Melibiose  (cytosol)
   Genes: UBD75189.1 or UBD73747.1 or UBD74017.1 or UBD76569.1 or UBD74016.1

Genes: UBD73680.1, UBD72962.1, UBD72477.1, UBD75360.1, UBD76132.1, UBD75189.1, UBD73747.1, UBD74017.1, UBD76569.1, UBD74016.1, UBD77422.1, UBD77421.1, UBD77100.1